CG (cumbof/muODE): UDP-N-acetyl-D-glucosamine biosynthesis I
Organism: an organism or community that the file does not name
7 reactions and 4 genes.

- D-glucose-6-phosphate ⇌ D-fructose-6-phosphate in the cytosol. D-glucose-6-phosphate aldose-ketose-isomerase (EC 5.3.1.9), encoded by CP102272_1_1750 or CP102272_1_242.
- L-Glutamine + D-fructose-6-phosphate ⇌ L-Glutamate + D-Glucosamine phosphate in the cytosol. L-glutamine:D-fructose-6-phosphate isomerase (deaminating) (EC 2.6.1.16), encoded by CP102272_1_3110.
- L-Glutamine + 6-O-phosphonato-beta-D-fructofuranose ⇌ L-Glutamate + D-Glucosamine phosphate in the cytosol. L-glutamine:D-fructose-6-phosphate isomerase (deaminating) (EC 2.6.1.16), encoded by CP102272_1_3110.
- D-Glucosamine1-phosphate ⇌ D-Glucosamine phosphate in the cytosol. D-Glucosamine 1-phosphate 1,6-phosphomutase (EC 5.4.2.10), encoded by CP102272_1_630.
- beta-D-Glucose 6-phosphate ⇌ D-fructose-6-phosphate in the cytosol. beta-D-Glucose 6-phosphate ketol-isomerase (EC 5.3.1.9), encoded by CP102272_1_1750 or CP102272_1_242.
- D-glucose-6-phosphate ⇌ beta-D-Glucose 6-phosphate in the cytosol. alpha-D-Glucose 6-phosphate ketol-isomerase (EC 5.3.1.9), encoded by CP102272_1_1750 or CP102272_1_242.
- 6-O-phosphonato-alpha-D-glucopyranose ⇌ 6-O-phosphonato-beta-D-fructofuranose in the cytosol. alpha-D-Glucose 6-phosphate ketol-isomerase (EC 5.3.1.9), encoded by CP102272_1_1750 or CP102272_1_242.